Lysine degradation (L-pipecolate pathway) in Mus musculus
Subsystem of mitoMAP (conservative Mouse-GEM GPR patch) (james-os/Metabolic-pipeline), a genome-scale metabolic model of Mus musculus. It holds 9 reactions and 7 genes.

1. LYSOXc mitoMap L-Lysine + Oxygen + H2O --> 6-Amino-2-oxohexanoate + Ammonia + Hydrogen peroxide (LYSOXc_mitoMap)
   H2O + L-Lysine + Oxygen -> 6-Amino-2-oxohexanoate + Hydrogen peroxide + Ammonia  (cytosol)
   Genes: unknown gene

2. PPD2CSPc mitoMap 6-Amino-2-oxohexanoate --> delta1-Piperideine-2-carboxylate + H2O (PPD2CSPc_mitoMap)
   6-Amino-2-oxohexanoate <-> delta1-Piperideine-2-carboxylate + H2O  (cytosol)
   Genes: Non-Enzymatic

3. 1PPDCRc mitoMap delta1-Piperideine-2-carboxylate + NADH + H+ --> L-Pipecolate + NAD+ (1PPDCRc_mitoMap)
   delta1-Piperideine-2-carboxylate + H + NADH -> L-Pipecolate + NAD  (cytosol)
   Genes: unknown gene

4. LPCOXc mitoMap L-Pipecolate + Oxygen --> (S)-2,3,4,5-Tetrahydropyridine-2-carboxylate + Hydrogen peroxide (LPCOXc_mitoMap)
   L-Pipecolate + Oxygen -> Hydrogen peroxide + H + (S)-2,3,4,5-Tetrahydropyridine-2-carboxylate  (cytosol)
   Genes: Pipox or ENSG00000179761

5. RE1254C (S)-2,3,4,5-Tetrahydropyridine-2-carboxylate + H2O --> L-2-Aminoadipate 6-semialdehyde (RE1254C)
   H2O + H + (S)-2,3,4,5-Tetrahydropyridine-2-carboxylate <-> L-2-Aminoadipate 6-semialdehyde  (cytosol)
   Genes: unknown gene

6. r0594 L-2-Aminoadipate6-semialdehyde+NAD++H2O-->L-2-Aminoadipate+NADH+H+ (r0594)
   L-2-Aminoadipate 6-semialdehyde + H2O + NAD -> L-2-Aminoadipate + 2 H + NADH  (cytosol)
   Genes: Aldh7a1 or ENSG00000164904

7. 2AMADPTmB mitoMap Oxodicarboxylate carrier (ODC) - L-aminoadipate (in) for oxoglutarate (out) (2AMADPTmB_mitoMap)
   L-2-Aminoadipate [cytosol] + 0.82 Proton Motive Force [cytosol] + 2-Oxoglutarate [mitochondrion] -> L-2-Aminoadipate [mitochondrion] + 0.82 Proton Motive Force [mitochondrion] + 2-Oxoglutarate [cytosol]
   Genes: Slc25a21 or ENSG00000183032

8. 2AMADPTmC mitoMap Oxodicarboxylate carrier (ODC) reverse - L-aminoadipate (out) for oxoglutarate (in) (2AMADPTmC_mitoMap)
   L-2-Aminoadipate [mitochondrion] + 0.18 Proton Motive Force [cytosol] + 2-Oxoglutarate [cytosol] + H [cytosol] -> L-2-Aminoadipate [cytosol] + 0.18 Proton Motive Force [mitochondrion] + 2-Oxoglutarate [mitochondrion] + H [mitochondrion]
   Genes: Slc25a21 or ENSG00000183032

9. 1PPDCRc NADPH mitoMap delta1-Piperideine-2-carboxylate + NADPH + H+ --> L-Pipecolate + NADP+ (1PPDCRc_NADPH_mitoMap)
   delta1-Piperideine-2-carboxylate + H + NADPH -> L-Pipecolate + NADP  (cytosol)
   Genes: unknown gene

Genes: Non-Enzymatic, Pipox, ENSG00000179761, Aldh7a1, ENSG00000164904, Slc25a21, ENSG00000183032